# Nitrogen metabolism - Bacillus subtilis subsp. subtilis JH642
KEGG pathway bsul00910
Organism: Bacillus subtilis subsp. subtilis JH642 (Prokaryotes > Bacteria > Bacilli > Bacillus)
Projected from a reference pathway through KEGG orthologs, so not all of it need apply to this organism.
Class: Metabolism > Energy metabolism

[Assimilatory nitrate reduction, nitrate => ammonia (module M00531, complete in this genome)]
1) Nitrate <=> Nitrite. Nitrite + Acceptor + H2O <=> Nitrate + Reduced acceptor (R00798, EC 1.7.99.-). Catalysed by nitrate reductase / nitrite oxidoreductase, alpha subunit: narG (BSUA_03963); nitrate reductase / nitrite oxidoreductase, beta subunit: narH (BSUA_03962); assimilatory nitrate reductase catalytic subunit: nasC (BSUA_00380); nitrate reductase gamma subunit: narI (BSUA_03960).
2) Nitrite => Ammonia. Ammonia + 3 NAD+ + 2 H2O <=> Nitrite + 3 NADH + 3 H+ (R00787, EC 1.7.1.4). Catalysed by nitrite reductase [NAD(P)H] small subunit: nasE (BSUA_00378); nitrite reductase [NAD(P)H] large subunit: nasD (BSUA_00379), nasB (BSUA_00381). Alternatively: Ammonia + 3 NADP+ + 2 H2O <=> Nitrite + 3 NADPH + 3 H+ (R00789, EC 1.7.1.4). Catalysed by nitrite reductase [NAD(P)H] small subunit: nasE; nitrite reductase [NAD(P)H] large subunit: nasD, nasB.

[Further reactions]
* Nitrate => Nitrite. Nitrate + Hydroquinone <=> Nitrite + Quinone + H2O (R09497, EC 1.7.5.1). Catalysed by nitrate reductase / nitrite oxidoreductase, alpha subunit: narG; nitrate reductase / nitrite oxidoreductase, beta subunit: narH; nitrate reductase gamma subunit: narI.
* Ammonia => L-Glutamine. ATP + L-Glutamate + Ammonia <=> ADP + Orthophosphate + L-Glutamine (R00253, EC 6.3.1.2). Catalysed by glutamine synthetase: glnA (BSUA_01877).
* L-Glutamate <=> Ammonia. L-Glutamate + NAD+ + H2O <=> 2-Oxoglutarate + Ammonia + NADH + H+ (R00243, EC 1.4.1.2). Catalysed by glutamate dehydrogenase: gudB (BSUA_02465), rocG (BSUA_04015).
* L-Glutamate <=> Ammonia. L-Glutamate + NADP+ + H2O <=> 2-Oxoglutarate + Ammonia + NADPH + H+ (R00248, EC 1.4.1.13). Catalysed by glutamate synthase (NADPH) large chain: gltA (BSUA_01984); glutamate synthase (NADPH) small chain: gltB (BSUA_01983).
* L-Glutamine => L-Glutamate. 2 L-Glutamate + NADP+ <=> L-Glutamine + 2-Oxoglutarate + NADPH + H+ (R00114, EC 1.4.1.13). Catalysed by glutamate synthase (NADPH) large chain: gltA; glutamate synthase (NADPH) small chain: gltB.
* CO2 => HCO3-. HCO3- + H+ <=> CO2 + H2O (R10092, EC 4.2.1.1). Catalysed by carbonic anhydrase: ytiB (BSUA_03259), yvdA (BSUA_03696).
* 2-Nitropropane => Nitrite. Ethylnitronate + Oxygen + Reduced FMN <=> Acetaldehyde + Nitrite + FMN + H2O (R00025, EC 1.13.12.16). Catalysed by nitronate monooxygenase: yrpB (BSUA_02860).

[Other genes on the map]
* nasA (BSUA_00382): MFS transporter, NNP family, nitrate/nitrite transporter [K02575]
* narK (BSUA_03967): MFS transporter, NNP family, nitrate/nitrite transporter [K02575]

[Modules complete in this genome]
* Assimilatory nitrate reduction, nitrate => ammonia (M00531)
